Path2Models BMID000000141240: Fatty acid biosynthesis
Organism: Moorella thermoacetica (strain ATCC 39073)
44 reactions and 10 genes.
The model assigns no subsystems; reactions are grouped by the KEGG pathway of their KEGG reaction, so a group may be only a fragment of its pathway. Arrows are two-way because the pipeline did not curate directions.

1. Hexadecanoyl-[acyl-carrier protein]:malonyl-CoA C-acyltransferase(decarboxylating, oxoacyl- and enoyl-reducing), EC 1.3.1.9, 2.3.1.86
   H(+) + NADH(2-) + trans-Hexadec-2-enoyl-[acp] <=> NAD(+) + palmitoyl-[acyl-carrier protein]  (intracellular)
   Genes: Moth_0946

2. R07762, EC 2.3.1.179, 2.3.1.199, 2.3.1.41
   CO(2) + 3-Oxostearoyl-[acp] + holo-[acyl-carrier protein] <=> carboxyacetyl-[acyl-carrier protein] + palmitoyl-[acyl-carrier protein]  (intracellular)
   Genes: Moth_0950

3. Hexadecanoyl-[acyl-carrier protein:malonyl-CoA C-acyltransferase(decarboxylating, oxoacyl- and enoyl-reducing and thioester-hydrolysing), EC 1.3.1.10, 2.3.1.85
   H(+) + trans-Hexadec-2-enoyl-[acp] + NADPH <=> NADP(+) + palmitoyl-[acyl-carrier protein]  (intracellular)
   Genes: Moth_0946

4. R07763, EC 1.1.1.100
   H(+) + 3-Oxostearoyl-[acp] + NADPH <=> 3-Hydroxyoctadecanoyl-[acp] + NADP(+)  (intracellular)
   Genes: Moth_0426 or Moth_0948

5. R07764, EC 4.2.1.134
   H2O + (2E)-Octadecenoyl-[acp] <=> 3-Hydroxyoctadecanoyl-[acp]  (intracellular)
   Genes: Moth_0217

6. (3R)-3-Hydroxypalmitoyl-[acyl-carrier-protein]:NADP+ oxidoreductase, EC 1.1.1.100, 2.3.1.85, 2.3.1.86
   H(+) + 3-oxopalmitoyl-[acyl-carrier protein] + NADPH <=> (3R)-3-Hydroxypalmitoyl-[acyl-carrier protein] + NADP(+)  (intracellular)
   Genes: Moth_0426 or Moth_0948

7. (3R)-3-Hydroxypalmitoyl-[acyl-carrier-protein] hydro-lyase, EC 2.3.1.85, 2.3.1.86, 4.2.1.59, 4.2.1.61
   H2O + trans-Hexadec-2-enoyl-[acp] <=> (3R)-3-Hydroxypalmitoyl-[acyl-carrier protein]  (intracellular)
   Genes: Moth_0217

8. (3R)-3-Hydroxytetradecanoyl-[acyl-carrier-protein]:NADP+ oxidoreductase, EC 1.1.1.100, 2.3.1.85, 2.3.1.86
   H(+) + 3-Oxotetradecanoyl-[acp] + NADPH <=> (3R)-3-Hydroxytetradecanoyl-[acyl-carrier protein] + NADP(+)  (intracellular)
   Genes: Moth_0426 or Moth_0948

9. (3R)-3-Hydroxypalmitoyl-[acyl-carrier-protein] hydro-lyase, EC 2.3.1.85, 2.3.1.86, 4.2.1.59, 4.2.1.61
   H2O + trans-Tetradec-2-enoyl-[acp] <=> (3R)-3-Hydroxytetradecanoyl-[acyl-carrier protein]  (intracellular)
   Genes: Moth_0217

10. (3R)-3-Hydroxydodecanoyl-[acyl-carrier-protein]:NADP+ oxidoreductase, EC 1.1.1.100, 2.3.1.85, 2.3.1.86
   H(+) + 3-Oxododecanoyl-[acp] + NADPH <=> (R)-3-Hydroxydodecanoyl-[acp] + NADP(+)  (intracellular)
   Genes: Moth_0426 or Moth_0948

11. (3R)-3-Hydroxybutanoyl-[acyl-carrier-protein] hydro-lyase, EC 2.3.1.85, 2.3.1.86, 4.2.1.58, 4.2.1.59, 4.2.1.60, 4.2.1.61
   H2O + trans-Dodec-2-enoyl-[acp] <=> (R)-3-Hydroxydodecanoyl-[acp]  (intracellular)
   Genes: Moth_0217

12. (3R)-3-Hydroxydecanoyl-[acyl-carrier-protein]:NADP+ oxidoreductase, EC 1.1.1.100, 2.3.1.85, 2.3.1.86
   H(+) + 3-Oxodecanoyl-[acp] + NADPH <=> (3R)-3-Hydroxydecanoyl-[acyl-carrier protein] + NADP(+)  (intracellular)
   Genes: Moth_0426 or Moth_0948

13. (3R)-3-Hydroxybutanoyl-[acyl-carrier-protein] hydro-lyase, EC 2.3.1.85, 2.3.1.86, 4.2.1.58, 4.2.1.59, 4.2.1.60, 4.2.1.61
   H2O + trans-Dec-2-enoyl-[acp] <=> (3R)-3-Hydroxydecanoyl-[acyl-carrier protein]  (intracellular)
   Genes: Moth_0217

14. (3R)-3-Hydroxyoctanoyl-[acyl-carrier-protein]:NADP+ oxidoreductase, EC 1.1.1.100, 2.3.1.85, 2.3.1.86
   H(+) + 3-Oxooctanoyl-[acp] + NADPH <=> (3R)-3-Hydroxyoctanoyl-[acyl-carrier protein] + NADP(+)  (intracellular)
   Genes: Moth_0426 or Moth_0948

15. (3R)-3-Hydroxybutanoyl-[acyl-carrier-protein] hydro-lyase, EC 2.3.1.85, 2.3.1.86, 4.2.1.58, 4.2.1.59, 4.2.1.61
   H2O + trans-Oct-2-enoyl-[acp] <=> (3R)-3-Hydroxyoctanoyl-[acyl-carrier protein]  (intracellular)
   Genes: Moth_0217

16. (3R)-3-Hydroxyhexanoyl-[acyl-carrier-protein]:NADP+ oxidoreductase, EC 1.1.1.100, 2.3.1.85, 2.3.1.86
   H(+) + 3-Oxohexanoyl-[acp] + NADPH <=> (R)-3-Hydroxyhexanoyl-[acp] + NADP(+)  (intracellular)
   Genes: Moth_0426 or Moth_0948

17. (3R)-3-Hydroxybutanoyl-[acyl-carrier-protein] hydro-lyase, EC 2.3.1.85, 2.3.1.86, 4.2.1.58, 4.2.1.59
   H2O + trans-Hex-2-enoyl-[acp] <=> (R)-3-Hydroxyhexanoyl-[acp]  (intracellular)
   Genes: Moth_0217

18. (3R)-3-Hydroxybutanoyl-[acyl-carrier protein]:NADP+ oxidoreductase, EC 1.1.1.100, 2.3.1.85, 2.3.1.86
   H(+) + acetoacetyl-[acyl-carrier protein] + NADPH <=> NADP(+) + (3R)-3-Hydroxybutanoyl-[acyl-carrier protein]  (intracellular)
   Genes: Moth_0426 or Moth_0948

19. (3R)-3-Hydroxybutanoyl-[acyl-carrier-protein] hydro-lyase, EC 4.2.1.58, 4.2.1.59
   H2O + But-2-enoyl-[acyl-carrier protein] <=> (3R)-3-Hydroxybutanoyl-[acyl-carrier protein]  (intracellular)
   Genes: Moth_0217

20. Tetradecanoyl-[acyl-carrier protein]:malonyl-CoA C-acyltransferase(decarboxylating, oxoacyl- and enoyl-reducing and thioester-hydrolysing), EC 1.3.1.10, 2.3.1.85
   H(+) + trans-Tetradec-2-enoyl-[acp] + NADPH <=> NADP(+) + myristoyl-[acyl-carrier protein]  (intracellular)
   Genes: Moth_0946

21. Tetradecanoyl-[acyl-carrier protein]:malonyl-CoA C-acyltransferase(decarboxylating, oxoacyl- and enoyl-reducing), EC 1.3.1.9, 2.3.1.86
   H(+) + NADH(2-) + trans-Tetradec-2-enoyl-[acp] <=> myristoyl-[acyl-carrier protein] + NAD(+)  (intracellular)
   Genes: Moth_0946

22. Tetradecanoyl-[acyl-carrier protein]:malonyl-[acyl-carrier-protein] C-acyltransferase (decarboxylating), EC 2.3.1.179, 2.3.1.180, 2.3.1.41, 2.3.1.85, 2.3.1.86
   CO(2) + 3-oxopalmitoyl-[acyl-carrier protein] + holo-[acyl-carrier protein] <=> carboxyacetyl-[acyl-carrier protein] + myristoyl-[acyl-carrier protein]  (intracellular)
   Genes: Moth_0950

23. Acyl-[acyl-carrier-protein]:malonyl-[acyl-carrier-protein] C-acyltransferase (decarboxylating), EC 2.3.1.179, 2.3.1.180, 2.3.1.41, 2.3.1.85, 2.3.1.86
   acetyl-[acyl-carrier protein] + carboxyacetyl-[acyl-carrier protein] <=> acetoacetyl-[acyl-carrier protein] + CO(2) + holo-[acyl-carrier protein]  (intracellular)
   Genes: Moth_0945 or Moth_0950

24. acetyl-CoA:[acyl-carrier-protein] S-acetyltransferase, EC 2.3.1.179, 2.3.1.180, 2.3.1.38, 2.3.1.41, 2.3.1.85, 2.3.1.86
   CoA + acetyl-[acyl-carrier protein] <=> acetyl-CoA(4-) + holo-[acyl-carrier protein]  (intracellular)
   Genes: Moth_0945

25. dodecanoyl-[acyl-carrier-protein]:malonyl-[acyl-carrier-protein] C-acyltransferase (decarboxylating), EC 2.3.1.179, 2.3.1.180, 2.3.1.41, 2.3.1.85, 2.3.1.86
   CO(2) + 3-Oxotetradecanoyl-[acp] + holo-[acyl-carrier protein] <=> carboxyacetyl-[acyl-carrier protein] + a dodecanoyl-[acp]  (intracellular)
   Genes: Moth_0950

26. Dodecanoyl-[acyl-carrier protein]:malonyl-CoA C-acyltransferase(decarboxylating, oxoacyl- and enoyl-reducing), EC 1.3.1.9, 2.3.1.86
   H(+) + NADH(2-) + trans-Dodec-2-enoyl-[acp] <=> a dodecanoyl-[acp] + NAD(+)  (intracellular)
   Genes: Moth_0946

27. Dodecanoyl-[acyl-carrier protein]: malonyl-CoA C-acyltransferase(decarboxylating, oxoacyl- and enoyl-reducing and thioester-hydrolysing), EC 1.3.1.10, 2.3.1.85
   H(+) + trans-Dodec-2-enoyl-[acp] + NADPH <=> NADP(+) + a dodecanoyl-[acp]  (intracellular)
   Genes: Moth_0946

28. Dodecanoyl-[acyl-carrier-protein] hydrolase, EC 3.1.2.14, 3.1.2.21
   H2O + a dodecanoyl-[acp] <=> H(+) + laurate + holo-[acyl-carrier protein]  (intracellular)

29. Decanoyl-[acyl-carrier protein]:malonyl-[acyl-carrier-protein] C-acyltransferase (decarboxylating), EC 2.3.1.179, 2.3.1.180, 2.3.1.41, 2.3.1.85, 2.3.1.86
   CO(2) + 3-Oxododecanoyl-[acp] + holo-[acyl-carrier protein] <=> decanoyl-[acyl-carrier protein] + carboxyacetyl-[acyl-carrier protein]  (intracellular)
   Genes: Moth_0950

30. Decanoyl-[acyl-carrier protein]:malonyl-CoA C-acyltransferase(decarboxylating, oxoacyl- and enoyl-reducing), EC 1.3.1.9, 2.3.1.86
   H(+) + NADH(2-) + trans-Dec-2-enoyl-[acp] <=> decanoyl-[acyl-carrier protein] + NAD(+)  (intracellular)
   Genes: Moth_0946

31. Decanoyl-[acyl-carrier protein]:malonyl-CoA C-acyltransferase(decarboxylating, oxoacyl- and enoyl-reducing and thioester-hydrolysing), EC 1.3.1.10, 2.3.1.85
   H(+) + trans-Dec-2-enoyl-[acp] + NADPH <=> decanoyl-[acyl-carrier protein] + NADP(+)  (intracellular)
   Genes: Moth_0946

32. Octanoyl-[acyl-carrier protein]:malonyl-CoA C-acyltransferase(decarboxylating, oxoacyl- and enoyl-reducing and thioester-hydrolysing), EC 1.3.1.10, 2.3.1.85
   H(+) + trans-Oct-2-enoyl-[acp] + NADPH <=> NADP(+) + octanoyl-[acyl-carrier protein]  (intracellular)
   Genes: Moth_0946

33. Hexanoyl-[acyl-carrier protein]:oxoacyl- and enoyl-reducing and thioester-hydrolysing), EC 1.3.1.10, 2.3.1.85
   H(+) + trans-Hex-2-enoyl-[acp] + NADPH <=> Hexanoyl-[acp] + NADP(+)  (intracellular)
   Genes: Moth_0946

34. Hexanoyl-[acyl-carrier protein]:malonyl-CoA C-acyltransferase(decarboxylating, oxoacyl- and enoyl-reducing), EC 1.3.1.9, 2.3.1.86
   H(+) + NADH(2-) + trans-Hex-2-enoyl-[acp] <=> Hexanoyl-[acp] + NAD(+)  (intracellular)
   Genes: Moth_0946

35. hexanoyl-[acyl-carrier protein]:malonyl-[acyl-carrier-protein] C-acyltransferase (decarboxylating), EC 2.3.1.179, 2.3.1.180, 2.3.1.41, 2.3.1.85, 2.3.1.86
   CO(2) + 3-Oxooctanoyl-[acp] + holo-[acyl-carrier protein] <=> carboxyacetyl-[acyl-carrier protein] + Hexanoyl-[acp]  (intracellular)
   Genes: Moth_0950

36. Octanoyl-[acyl-carrier protein]:malonyl-[acyl-carrier-protein] C-acyltransferase (decarboxylating), EC 2.3.1.179, 2.3.1.180, 2.3.1.41, 2.3.1.85, 2.3.1.86
   CO(2) + 3-Oxodecanoyl-[acp] + holo-[acyl-carrier protein] <=> carboxyacetyl-[acyl-carrier protein] + octanoyl-[acyl-carrier protein]  (intracellular)
   Genes: Moth_0950

37. butyryl-[acyl-carrier protein]:malonyl-[acyl-carrier-protein] C-acyltransferase (decarboxylating), EC 2.3.1.179, 2.3.1.180, 2.3.1.41, 2.3.1.85, 2.3.1.86
   CO(2) + 3-Oxohexanoyl-[acp] + holo-[acyl-carrier protein] <=> carboxyacetyl-[acyl-carrier protein] + Butyryl-[acp]  (intracellular)
   Genes: Moth_0950

38. Butyryl-[acyl-carrier protein]:malonyl-CoA C-acyltransferase(decarboxylating, oxoacyl- and enoyl-reducing), EC 1.3.1.9, 2.3.1.86
   H(+) + NADH(2-) + But-2-enoyl-[acyl-carrier protein] <=> Butyryl-[acp] + NAD(+)  (intracellular)
   Genes: Moth_0946

39. Butyryl-[acyl-carrier protein]:malonyl-CoA C-acyltransferase(decarboxylating, oxoacyl- and enoyl-reducing and thioester-hydrolysing), EC 1.3.1.10
   H(+) + But-2-enoyl-[acyl-carrier protein] + NADPH <=> Butyryl-[acp] + NADP(+)  (intracellular)
   Genes: Moth_0946

40. Octanoyl-[acyl-carrier protein]:malonyl-CoA C-acyltransferase(decarboxylating, oxoacyl- and enoyl-reducing), EC 1.3.1.9, 2.3.1.86
   H(+) + NADH(2-) + trans-Oct-2-enoyl-[acp] <=> NAD(+) + octanoyl-[acyl-carrier protein]  (intracellular)
   Genes: Moth_0946

41. R07765, EC 1.3.1.93
   H(+) + NADH(2-) + (2E)-Octadecenoyl-[acp] <=> Octadecanoyl-[acyl-carrier protein] + NAD(+)  (intracellular)
   Genes: Moth_0946

42. Malonyl-CoA:[acyl-carrier-protein] S-malonyltransferase, EC 2.3.1.0, 2.3.1.39, 2.3.1.85, 2.3.1.86
   CoA + carboxyacetyl-[acyl-carrier protein] <=> malonyl-CoA(5-) + holo-[acyl-carrier protein]  (intracellular)
   Genes: Moth_0947

43. Acetyl-CoA:carbon-dioxide ligase (ADP-forming), EC 6.4.1.2
   H(+) + malonyl-CoA(5-) + ADP + phosphate <=> acetyl-CoA(4-) + ATP + bicarbonate  (intracellular)
   Genes: Moth_1524

44. Palmitate:CoA ligase (AMP-forming), EC 6.2.1.12, 6.2.1.3
   diphosphate(3-) + AMP + palmitoyl-CoA <=> palmitate + CoA + ATP  (intracellular)
   Genes: Moth_0503 or Moth_1261